One subsystem of 54571.0 (lanl/friendlyNets), a genome-scale metabolic model of Streptomyces venezuelae: 12 reactions and 11 genes.
The model file names no subsystems; reactions are grouped by the subsystem or pathway that their identifiers have in BiGG, VMH, KEGG or MetaCyc, so a group may be only a fragment of its pathway.

1. acetyl-CoA:3-methyl-2-oxobutanoate C-acetyltransferase (thioester-hydrolysing, carboxymethyl-forming), EC 2.3.3.13, 4.1.3.12
   H2O + Acetyl-CoA + 3-Methyl-2-oxobutanoate → 2-Isopropylmalate + CoA + H+  (cytosol)
   Genes: WP_015033513.1

2. 2-Isopropylmalate hydro-lyase, EC 4.2.1.33
   2-Isopropylmalate ⇌ H2O + 2-Isopropylmaleate  (cytosol)
   Genes: WP_015036429.1 or (WP_015036429.1 and WP_015036428.1) or WP_015036428.1

3. 3-Isopropylmalate hydro-lyase, EC 4.2.1.33
   3-Isopropylmalate ⇌ 2-Isopropylmaleate + H2O  (cytosol)
   Genes: WP_015036429.1 or (WP_015036429.1 and WP_015036428.1) or WP_015036428.1

4. (R)-2,3-Dihydroxy-3-methylpentanoate:NADP+ oxidoreductase (isomerizing), EC 1.1.1.86
   2,3-Dihydroxy-3-methylvalerate + NADP ⇌ (R)-3-Hydroxy-3-methyl-2-oxopentanoate + NADPH + H+  (cytosol)
   Genes: WP_015036374.1

5. 3-Isopropylmalate:NAD+ oxidoreductase, EC 1.1.1.85
   NAD + 3-Isopropylmalate ⇌ 2-isopropyl-3-oxosuccinate + NADH + H+  (cytosol)
   Genes: WP_015036389.1

6. 2-Oxo-4-methyl-3-carboxypentanoate decarboxylation
   H+ + 2-isopropyl-3-oxosuccinate → CO2 + 4MOP  (cytosol)

7. L-Isoleucine:NAD+ oxidoreductase(deaminating), EC 1.4.1.9
   H2O + NAD + L-Isoleucine ⇌ NADH + NH3 + H+ + 3MOP  (cytosol)
   Genes: WP_015031804.1 or WP_041664066.1

8. (R)-2,3-Dihydroxy-3-methylpentanoate hydro-lyase, EC 4.2.1.9
   2,3-Dihydroxy-3-methylvalerate → H2O + 3MOP  (cytosol)
   Genes: WP_015034405.1

9. (2R,3S)-3-methylmalate:NAD+ oxidoreductase, EC 1.1.1.85
   NADH + CO2 + 2-Oxobutyrate ⇌ D-erythro-3-Methylmalate + NAD  (cytosol)
   Genes: WP_015036389.1

10. (R)-2,3-Dihydroxy-3-methylbutanoate:NADP+ oxidoreductase (isomerizing), EC 1.1.1.86
   NADP + 2,3-Dihydroxy-isovalerate ⇌ 2-Oxo-3-hydroxyisovalerate + NADPH + H+  (cytosol)
   Genes: WP_015036374.1

11. rxn05109, EC 2.3.1.182
   H2O + Pyruvate + Acetyl-CoA → D-Citramalate + CoA + H+  (cytosol)
   Genes: WP_015036395.1

12. pyruvate:2-oxobutanoate acetaldehydetransferase (decarboxylating), EC 2.2.1.6
   Pyruvate + H+ + 2-Oxobutyrate → 2-Aceto-2-hydroxybutanoate + CO2  (cytosol)
   Genes: WP_015036372.1 or WP_015036373.1

Genes: WP_015033513.1, WP_015036374.1, WP_015036429.1, WP_015036428.1, WP_015036389.1, WP_015031804.1, WP_041664066.1, WP_015034405.1, WP_015036395.1, WP_015036372.1, WP_015036373.1

Subsystem: Valine, leucine and isoleucine biosynthesis